Glyoxylate and dicarboxylate metabolism - Enterobacter sp. T2
KEGG pathway enz00630
Organism: Enterobacter sp. T2 (Prokaryotes > Bacteria > Enterobacteria > Enterobacter)
The steps and any description are KEGG's general ones. This genome's genes are matched to them by orthology.
Only part of this genome's gene assignments is listed here.
Class: Metabolism > Carbohydrate metabolism

Glyoxylate cycle (module M00012, complete in this genome):
Step 1: Acetyl-CoA + Oxaloacetate <=> Citrate. Citrate + CoA <=> Acetyl-CoA + H2O + Oxaloacetate (R00351, EC 2.3.3.1). Catalysed by citrate synthase: G0034_06370.
Step 2: Citrate <=> cis-Aconitate. Citrate <=> cis-Aconitate + H2O (R01325, EC 4.2.1.3). Catalysed by aconitate hydratase 2 / 2-methylisocitrate dehydratase: acnB (G0034_03810); aconitate hydratase A / 2-methylisocitrate dehydratase: acnA (G0034_12470).
Step 3: cis-Aconitate <=> Isocitrate. Isocitrate <=> cis-Aconitate + H2O (R01900, EC 4.2.1.3). Catalysed by aconitate hydratase 2 / 2-methylisocitrate dehydratase: acnB; aconitate hydratase A / 2-methylisocitrate dehydratase: acnA.
Step 4: Isocitrate => Glyoxylate. Isocitrate <=> Succinate + Glyoxylate (R00479, EC 4.1.3.1). Catalysed by isocitrate/methylisocitrate lyase: aceA (G0034_01100).
Step 5: Acetyl-CoA + Glyoxylate <=> (S)-Malate. (S)-Malate + CoA <=> Acetyl-CoA + H2O + Glyoxylate (R00472, EC 2.3.3.9). Catalysed by malate synthase: aceB (G0034_01095).
Step 6: (S)-Malate <=> Oxaloacetate. (S)-Malate + NAD+ <=> Oxaloacetate + NADH + H+ (R00342, EC 1.1.1.37). Catalysed by malate dehydrogenase: mdh (G0034_20510).

Further reactions:
* Acetyl-CoA => Acetoacetyl-CoA. 2 Acetyl-CoA <=> CoA + Acetoacetyl-CoA (R00238, EC 2.3.1.9). Catalysed by acetyl-CoA C-acetyltransferase: G0034_09045, G0034_18545.
* 2-Phosphoglycolate => Glycolate. 2-Phosphoglycolate + H2O <=> Glycolate + Orthophosphate (R01334, EC 3.1.3.18). Catalysed by phosphoglycolate phosphatase: gph (G0034_21270).
* Hydrogen peroxide => Oxygen. 2 Hydrogen peroxide <=> Oxygen + 2 H2O (R00009, EC 1.11.1.6). Catalysed by catalase: katE (G0034_08905).
* Glycine => L-Serine. 5,10-Methylenetetrahydrofolate + Glycine + H2O <=> Tetrahydrofolate + L-Serine (R00945, EC 2.1.2.1). Catalysed by glycine hydroxymethyltransferase: G0034_17235.
* Hydroxypyruvate => D-Glycerate. D-Glycerate + NAD+ <=> Hydroxypyruvate + NADH + H+ (R01388, EC 1.1.1.81). Catalysed by glyoxylate/hydroxypyruvate/2-ketogluconate reductase: ghrB (G0034_00820); glyoxylate/hydroxypyruvate reductase: ghrA (G0034_08075).
* Hydroxypyruvate => D-Glycerate. D-Glycerate + NADP+ <=> Hydroxypyruvate + NADPH + H+ (R01392, EC 1.1.1.79, 1.1.1.81). Catalysed by glyoxylate/hydroxypyruvate/2-ketogluconate reductase: ghrB; glyoxylate/hydroxypyruvate reductase: ghrA.
* Glycine => Ammonia. Glycine + Tetrahydrofolate + NAD+ <=> 5,10-Methylenetetrahydrofolate + Ammonia + CO2 + NADH + H+ (R01221, EC 1.4.1.27). Catalysed by glycine cleavage system P protein (glycine dehydrogenase): gcvP (G0034_18710); dihydrolipoyl dehydrogenase: lpdA (G0034_03790); glycine cleavage system T protein (aminomethyltransferase): gcvT (G0034_18720); glycine cleavage system H protein: gcvH (G0034_18715).
* Formate <=> CO2. Formate + NAD+ <=> H+ + CO2 + NADH (R00519, EC 1.17.1.9). Catalysed by formate dehydrogenase major subunit: fdnG (G0034_22775); formate dehydrogenase iron-sulfur subunit: fdxH (G0034_22780); formate dehydrogenase subunit gamma: fdoI (G0034_22785).
* Glycolate <=> Glyoxylate. Glycolate + NADP+ <=> Glyoxylate + NADPH + H+ (R00465, EC 1.1.1.79). Catalysed by glyoxylate/hydroxypyruvate/2-ketogluconate reductase: ghrB; glyoxylate/hydroxypyruvate reductase: ghrA.
* L-Glutamate => L-Glutamine. ATP + L-Glutamate + Ammonia <=> ADP + Orthophosphate + L-Glutamine (R00253, EC 6.3.1.2). Catalysed by glutamine synthetase: glnA (G0034_22880).
* D-Glycerate <=> 2-Hydroxy-3-oxopropanoate. D-Glycerate + NAD+ <=> 2-Hydroxy-3-oxopropanoate + NADH + H+ (R01745, EC 1.1.1.60). Catalysed by 2-hydroxy-3-oxopropionate reductase: garR (G0034_19985).
* D-Glycerate <=> 2-Hydroxy-3-oxopropanoate. D-Glycerate + NADP+ <=> 2-Hydroxy-3-oxopropanoate + NADPH + H+ (R01747, EC 1.1.1.60). Catalysed by 2-hydroxy-3-oxopropionate reductase: garR.
* D-Glycerate => 2-Phospho-D-glycerate. D-Glycerate + ATP <=> 2-Phospho-D-glycerate + ADP (R08572, EC 2.7.1.165). Catalysed by glycerate 2-kinase: G0034_18280.
* Acetate => Acetyl-CoA. ATP + Acetate + CoA <=> AMP + Diphosphate + Acetyl-CoA (R00235, EC 6.2.1.1). Catalysed by acetyl-CoA synthetase: acs (G0034_01530).
* 4-Hydroxy-2-oxoglutarate <=> Pyruvate + Glyoxylate (R00470, EC 4.1.3.42). Catalysed by 2-dehydro-3-deoxyphosphogluconate aldolase / (4S)-4-hydroxy-2-oxoglutarate aldolase: G0034_13550.
* N-Formylderivatives => Formate. 10-Formyltetrahydrofolate + H2O <=> Formate + Tetrahydrofolate (R00944, EC 3.5.1.10). Catalysed by formyltetrahydrofolate deformylase: purU (G0034_12790).

Modules complete in this genome:
* Glyoxylate cycle (M00012)
* Glycine cleavage system (M00621)
